Inositol phosphate metabolism in Micromonospora maris AB-18-032
Subsystem of KBase model GCF_000204155.1, a genome-scale metabolic model of Micromonospora maris AB-18-032. It holds 3 reactions and 4 genes.
The model file names no subsystems; reactions are grouped by the subsystem or pathway that their identifiers have in BiGG, VMH, KEGG or MetaCyc, so a group may be only a fragment of its pathway.

1. 1D-myo-Inositol 1-phosphate phosphohydrolase, EC 3.1.3.25
   H2O + Inositol 1-phosphate => Phosphate + L-Inositol  (cytosol)
   Genes: VAB18032_RS08425 and VAB18032_RS08030

2. myo-Inositol-1-phosphate synthase
   Inositol 1-phosphate <=> D-glucose-6-phosphate  (cytosol)
   Genes: VAB18032_RS29405 and VAB18032_RS23090

3. 1D-myo-Inositol 4-phosphate phosphohydrolase, EC 3.1.3.25
   H2O + Inositol 4-phosphate => Phosphate + L-Inositol  (cytosol)
   Genes: VAB18032_RS08425 and VAB18032_RS08030

Genes: VAB18032_RS08425, VAB18032_RS08030, VAB18032_RS29405, VAB18032_RS23090